Biosynthesis of cofactors - Flagellimonas lutaonensis
KEGG pathway mlt01240
Organism: Flagellimonas lutaonensis (Prokaryotes > Bacteria > Bacteroidota > Flagellimonas)
Genes are placed on KEGG's reference pathway by orthology. The organism may not use every step.
Class: Pathway map

[Heme biosynthesis, plants and bacteria, glutamate => heme (module M00121, complete in this genome)]
(1) L-Glutamate => L-Glutamyl-tRNA(Glu). tRNA(Glu) + L-Glutamate + ATP <=> L-Glutamyl-tRNA(Glu) + Diphosphate + AMP (R05578, EC 6.1.1.17). Catalysed by glutamyl-tRNA synthetase: VC82_1334.
(2) L-Glutamyl-tRNA(Glu) => (S)-4-Amino-5-oxopentanoate. L-Glutamyl-tRNA(Glu) + NADPH + H+ <=> (S)-4-Amino-5-oxopentanoate + tRNA(Glu) + NADP+ (R04109, EC 1.2.1.70). Catalysed by glutamyl-tRNA reductase: VC82_1485.
(3) (S)-4-Amino-5-oxopentanoate => 5-Aminolevulinate. 5-Aminolevulinate <=> (S)-4-Amino-5-oxopentanoate (R02272, EC 5.4.3.8). Catalysed by glutamate-1-semialdehyde 2,1-aminomutase: VC82_887.
(4) 5-Aminolevulinate => Porphobilinogen. 2 5-Aminolevulinate <=> Porphobilinogen + 2 H2O (R00036, EC 4.2.1.24). Catalysed by porphobilinogen synthase: VC82_1477.
(5) Porphobilinogen => Hydroxymethylbilane. 4 Porphobilinogen + H2O <=> Hydroxymethylbilane + 4 Ammonia (R00084, EC 2.5.1.61). Catalysed by hydroxymethylbilane synthase: VC82_1484.
(6) Hydroxymethylbilane => Uroporphyrinogen III. Hydroxymethylbilane <=> Uroporphyrinogen III + H2O (R03165, EC 4.2.1.75). Catalysed by uroporphyrinogen-III synthase: VC82_1079, VC82_1483.
(7) Uroporphyrinogen III => Coproporphyrinogen III. Uroporphyrinogen III <=> Coproporphyrinogen III + 4 CO2 (R03197, EC 4.1.1.37). Catalysed by uroporphyrinogen decarboxylase: VC82_1482.
(8) Coproporphyrinogen III => Protoporphyrinogen IX. Coproporphyrinogen III + Oxygen <=> Protoporphyrinogen IX + 2 CO2 + 2 H2O (R03220, EC 1.3.3.3). Catalysed by coproporphyrinogen III oxidase: VC82_1480. Alternatively: Coproporphyrinogen III + 2 S-Adenosyl-L-methionine <=> Protoporphyrinogen IX + 2 CO2 + 2 L-Methionine + 2 5'-Deoxyadenosine (R06895, EC 1.3.98.3). Catalysed by oxygen-independent coproporphyrinogen III oxidase: VC82_1850.
(9) Protoporphyrinogen IX => Protoporphyrin. Protoporphyrinogen IX + 3 Acceptor <=> Protoporphyrin + 3 Reduced acceptor (R12605, EC 1.3.99.-). Catalysed by protoporphyrinogen IX oxidase: VC82_1513.
(10) Protoporphyrin => Heme. Protoporphyrin + Fe2+ <=> Heme + 2 H+ (R00310, EC 4.98.1.1). Catalysed by protoporphyrin/coproporphyrin ferrochelatase: VC82_1490.

[Pyrimidine ribonucleotide biosynthesis, UMP => UDP/UTP,CDP/CTP (module M00052, complete in this genome)]
(1) UMP <=> UDP. ATP + UMP <=> ADP + UDP (R00158, EC 2.7.4.22). Catalysed by uridylate kinase: VC82_1899.
(2) UDP <=> UTP. ATP + UDP <=> ADP + UTP (R00156, EC 2.7.4.6). Catalysed by nucleoside-diphosphate kinase: VC82_266.
(3) UTP => CTP. ATP + UTP + Ammonia <=> ADP + Orthophosphate + CTP (R00571, EC 6.3.4.2). Catalysed by CTP synthase: VC82_2387. Alternatively: ATP + UTP + L-Glutamine + H2O <=> ADP + Orthophosphate + CTP + L-Glutamate (R00573, EC 6.3.4.2). Catalysed by CTP synthase: VC82_2387.
(4) CTP <=> CDP. ATP + CDP <=> ADP + CTP (R00570, EC 2.7.4.6). Catalysed by nucleoside-diphosphate kinase: VC82_266.

[Coenzyme A biosynthesis, pantothenate => CoA (module M00120, complete in this genome)]
(1) Pantothenate => D-4'-Phosphopantothenate. ATP + Pantothenate <=> ADP + D-4'-Phosphopantothenate (R03018, EC 2.7.1.33). Catalysed by type III pantothenate kinase: VC82_992.
(2) D-4'-Phosphopantothenate => (R)-4'-Phosphopantothenoyl-L-cysteine. CTP + D-4'-Phosphopantothenate + L-Cysteine <=> CMP + Diphosphate + (R)-4'-Phosphopantothenoyl-L-cysteine (R04231, EC 6.3.2.5). Catalysed by phosphopantothenoylcysteine decarboxylase / phosphopantothenate---cysteine ligase: VC82_3034.
(3) (R)-4'-Phosphopantothenoyl-L-cysteine => Pantetheine 4'-phosphate. (R)-4'-Phosphopantothenoyl-L-cysteine <=> Pantetheine 4'-phosphate + CO2 (R03269, EC 4.1.1.36). Catalysed by phosphopantothenoylcysteine decarboxylase / phosphopantothenate---cysteine ligase: VC82_3034.
(4) Pantetheine 4'-phosphate => Dephospho-CoA. ATP + Pantetheine 4'-phosphate <=> Diphosphate + Dephospho-CoA (R03035, EC 2.7.7.3). Catalysed by pantetheine-phosphate adenylyltransferase: VC82_2211.
(5) Dephospho-CoA => CoA. ATP + Dephospho-CoA <=> ADP + CoA (R00130, EC 2.7.1.24). Catalysed by dephospho-CoA kinase: VC82_3028.

[Biotin biosynthesis, pimeloyl-ACP/CoA => biotin (module M00123, complete in this genome)]
(1) Pimeloyl-[acyl-carrier protein] => 8-Amino-7-oxononanoate. Pimeloyl-[acyl-carrier protein] + L-Alanine <=> 8-Amino-7-oxononanoate + Acyl-carrier protein + CO2 (R10124, EC 2.3.1.47). Catalysed by 8-amino-7-oxononanoate synthase: VC82_1143.
(2) New starting compound: Pimeloyl-CoA => 8-Amino-7-oxononanoate. Pimeloyl-CoA + L-Alanine <=> 8-Amino-7-oxononanoate + CoA + CO2 (R03210, EC 2.3.1.47). Catalysed by 8-amino-7-oxononanoate synthase: VC82_1143.
(3) 8-Amino-7-oxononanoate => 7,8-Diaminononanoate. S-Adenosyl-L-methionine + 8-Amino-7-oxononanoate <=> S-Adenosyl-4-methylthio-2-oxobutanoate + 7,8-Diaminononanoate (R03231, EC 2.6.1.62). Catalysed by adenosylmethionine---8-amino-7-oxononanoate aminotransferase: VC82_1139.
(4) 7,8-Diaminononanoate => Dethiobiotin. ATP + 7,8-Diaminononanoate + CO2 <=> ADP + Orthophosphate + Dethiobiotin (R03182, EC 6.3.3.3). Catalysed by dethiobiotin synthetase: VC82_1141.
(5) Dethiobiotin => Biotin. Dethiobiotin + Sulfur donor + 2 S-Adenosyl-L-methionine + 2 e- + 2 H+ <=> Biotin + 2 L-Methionine + 2 5'-Deoxyadenosine (R01078, EC 2.8.1.6). Catalysed by biotin synthase: VC82_1137.

[Adenine ribonucleotide biosynthesis, IMP => ADP,ATP (module M00049, complete in this genome)]
(1) IMP => N6-(1,2-Dicarboxyethyl)-AMP. GTP + IMP + L-Aspartate <=> GDP + Orthophosphate + N6-(1,2-Dicarboxyethyl)-AMP (R01135, EC 6.3.4.4). Catalysed by adenylosuccinate synthase: VC82_279.
(2) N6-(1,2-Dicarboxyethyl)-AMP => AMP. N6-(1,2-Dicarboxyethyl)-AMP <=> Fumarate + AMP (R01083, EC 4.3.2.2). Catalysed by adenylosuccinate lyase: VC82_50.
(3) AMP => ADP. ATP + AMP <=> 2 ADP (R00127, EC 2.7.4.3). Catalysed by adenylate kinase: VC82_801.
(4) ADP => ATP. ATP + NDP <=> ADP + Nucleoside triphosphate (R00331, EC 2.7.4.6). Catalysed by nucleoside-diphosphate kinase: VC82_266.

[C1-unit interconversion, prokaryotes (module M00140, complete in this genome)]
(1) Tetrahydrofolate => 5,10-Methylenetetrahydrofolate. 5,10-Methylenetetrahydrofolate + Glycine + H2O <=> Tetrahydrofolate + L-Serine (R00945, EC 2.1.2.1). Catalysed by glycine hydroxymethyltransferase: VC82_3004.
(2) 5,10-Methylenetetrahydrofolate <=> 5,10-Methenyltetrahydrofolate. 5,10-Methylenetetrahydrofolate + NADP+ <=> 5,10-Methenyltetrahydrofolate + NADPH (R01220, EC 1.5.1.5). Catalysed by methylenetetrahydrofolate dehydrogenase (NADP+) / methenyltetrahydrofolate cyclohydrolase: VC82_722.
(3) 5,10-Methenyltetrahydrofolate <=> 10-Formyltetrahydrofolate. 5,10-Methenyltetrahydrofolate + H2O <=> 10-Formyltetrahydrofolate + H+ (R01655, EC 3.5.4.9). Catalysed by methylenetetrahydrofolate dehydrogenase (NADP+) / methenyltetrahydrofolate cyclohydrolase: VC82_722.
(4) 10-Formyltetrahydrofolate => Tetrahydrofolate. Tetrahydrofolate + Formate + ATP <=> ADP + Orthophosphate + 10-Formyltetrahydrofolate (R00943, EC 6.3.4.3). Catalysed by formate--tetrahydrofolate ligase: VC82_2878.

[Lipoic acid biosynthesis, plants and bacteria, octanoyl-ACP => dihydrolipoyl-E2/H (module M00881, complete in this genome)]
(1) Octanoyl-[acp] => [Lipoyl-carrier protein E2]-N6-octanoyl-L-lysine. Octanoyl-[acp] + Lipoyl-carrier protein E2 <=> [Lipoyl-carrier protein E2]-N6-octanoyl-L-lysine + Acyl-carrier protein (R12427, EC 2.3.1.181). Catalysed by lipoyl(octanoyl) transferase: VC82_867.
(2) [Lipoyl-carrier protein E2]-N6-octanoyl-L-lysine => Enzyme N6-(dihydrolipoyl)lysine. [Lipoyl-carrier protein E2]-N6-octanoyl-L-lysine + [Fe-S] cluster scaffold protein carrying a [4Fe-4S]2+ cluster + 2 S-Adenosyl-L-methionine + 2 Reduced [2Fe-2S] ferredoxin + 8 H+ <=> Enzyme N6-(dihydrolipoyl)lysine + [Fe-S] cluster scaffold protein + 2 Hydrogen sulfide + 4 Fe2+ + 2 L-Methionine + 2 5'-Deoxyadenosine + 2 Oxidized [2Fe-2S] ferredoxin (R12423, EC 2.8.1.8). Catalysed by lipoyl synthase: VC82_2180.
(3) From the substrate of step 1: Octanoyl-[acp] => [Glycine cleavage system H]-N6-octanoyl-L-lysine. Octanoyl-[acp] + Glycine cleavage system H <=> [Glycine cleavage system H]-N6-octanoyl-L-lysine + Acyl-carrier protein (R12428, EC 2.3.1.181). Catalysed by lipoyl(octanoyl) transferase: VC82_867.
(4) [Glycine cleavage system H]-N6-octanoyl-L-lysine => Dihydrolipoylprotein. [Glycine cleavage system H]-N6-octanoyl-L-lysine + [Fe-S] cluster scaffold protein carrying a [4Fe-4S]2+ cluster + 2 S-Adenosyl-L-methionine + 2 Reduced [2Fe-2S] ferredoxin + 8 H+ <=> Dihydrolipoylprotein + [Fe-S] cluster scaffold protein + 2 Hydrogen sulfide + 4 Fe2+ + 2 L-Methionine + 2 5'-Deoxyadenosine + 2 Oxidized [2Fe-2S] ferredoxin (R12424, EC 2.8.1.8). Catalysed by lipoyl synthase: VC82_2180.

[Riboflavin biosynthesis, plants and bacteria, GTP => riboflavin/FMN/FAD (module M00125, partly present)]
(1) GTP => 2,5-Diamino-6-(5-phospho-D-ribosylamino)pyrimidin-4(3H)-one. GTP + 4 H2O <=> Formate + 2,5-Diamino-6-(5-phospho-D-ribosylamino)pyrimidin-4(3H)-one + 2 Orthophosphate (R00425, EC 3.5.4.25). Catalysed by 3,4-dihydroxy 2-butanone 4-phosphate synthase / GTP cyclohydrolase II: VC82_2955.
(2) 2,5-Diamino-6-(5-phospho-D-ribosylamino)pyrimidin-4(3H)-one => 5-Amino-6-(5'-phosphoribosylamino)uracil. 2,5-Diamino-6-(5-phospho-D-ribosylamino)pyrimidin-4(3H)-one + H2O <=> 5-Amino-6-(5'-phosphoribosylamino)uracil + Ammonia (R03459, EC 3.5.4.26). Catalysed by diaminohydroxyphosphoribosylaminopyrimidine deaminase / 5-amino-6-(5-phosphoribosylamino)uracil reductase: VC82_3054.
(3) 5-Amino-6-(5'-phosphoribosylamino)uracil => 5-Amino-6-(5'-phospho-D-ribitylamino)uracil. 5-Amino-6-(5'-phospho-D-ribitylamino)uracil + NADP+ <=> 5-Amino-6-(5'-phosphoribosylamino)uracil + NADPH + H+ (R03458, EC 1.1.1.193). Catalysed by diaminohydroxyphosphoribosylaminopyrimidine deaminase / 5-amino-6-(5-phosphoribosylamino)uracil reductase: VC82_3054.
(4) 5-Amino-6-(5'-phospho-D-ribitylamino)uracil => 5-Amino-6-(1-D-ribitylamino)uracil. Reaction R07280. No gene is listed for this step.
(5) New starting compound: D-Ribulose 5-phosphate => L-3,4-Dihydroxybutan-2-one 4-phosphate. D-Ribulose 5-phosphate <=> L-3,4-Dihydroxybutan-2-one 4-phosphate + Formate (R07281, EC 4.1.99.12). Catalysed by 3,4-dihydroxy 2-butanone 4-phosphate synthase / GTP cyclohydrolase II: VC82_2955.
(6) 5-Amino-6-(1-D-ribitylamino)uracil + L-3,4-Dihydroxybutan-2-one 4-phosphate => 6,7-Dimethyl-8-(D-ribityl)lumazine. 5-Amino-6-(1-D-ribitylamino)uracil + L-3,4-Dihydroxybutan-2-one 4-phosphate <=> 6,7-Dimethyl-8-(D-ribityl)lumazine + 2 H2O + Orthophosphate (R04457, EC 2.5.1.78). Catalysed by 6,7-dimethyl-8-ribityllumazine synthase: VC82_261.
(7) 6,7-Dimethyl-8-(D-ribityl)lumazine => Riboflavin. 2 6,7-Dimethyl-8-(D-ribityl)lumazine <=> Riboflavin + 5-Amino-6-(1-D-ribitylamino)uracil (R00066, EC 2.5.1.9). Catalysed by riboflavin synthase: VC82_1292.
(8) Riboflavin => FMN. ATP + Riboflavin <=> ADP + FMN (R00549, EC 2.7.1.26). Catalysed by riboflavin kinase / FMN adenylyltransferase: VC82_1693.
(9) FMN => FAD. ATP + FMN <=> Diphosphate + FAD (R00161, EC 2.7.7.2). Catalysed by riboflavin kinase / FMN adenylyltransferase: VC82_1693.

[Tetrahydrofolate biosynthesis, GTP => THF (module M00126, partly present)]
(1) GTP => Formamidopyrimidine nucleoside triphosphate. GTP + H2O <=> Formamidopyrimidine nucleoside triphosphate (R00428, EC 3.5.4.16). Catalysed by GTP cyclohydrolase IA: VC82_2691, VC82_662.
(2) Formamidopyrimidine nucleoside triphosphate => 2,5-Diaminopyrimidine nucleoside triphosphate. Formamidopyrimidine nucleoside triphosphate + H2O <=> 2,5-Diaminopyrimidine nucleoside triphosphate + Formate (R05046, EC 3.5.4.16). Catalysed by GTP cyclohydrolase IA: VC82_2691, VC82_662.
(3) 2,5-Diaminopyrimidine nucleoside triphosphate <=> 2,5-Diamino-6-(5'-triphosphoryl-3',4'-trihydroxy-2'-oxopentyl)-amino-4-oxopyrimidine (R05048, EC 3.5.4.16). Catalysed by GTP cyclohydrolase IA: VC82_2691, VC82_662.
(4) 2,5-Diamino-6-(5'-triphosphoryl-3',4'-trihydroxy-2'-oxopentyl)-amino-4-oxopyrimidine => 7,8-Dihydroneopterin 3'-triphosphate. 7,8-Dihydroneopterin 3'-triphosphate + H2O <=> 2,5-Diamino-6-(5'-triphosphoryl-3',4'-trihydroxy-2'-oxopentyl)-amino-4-oxopyrimidine (R04639, EC 3.5.4.16). Catalysed by GTP cyclohydrolase IA: VC82_2691, VC82_662.
(5) 7,8-Dihydroneopterin 3'-triphosphate => Dihydroneopterin phosphate. Reaction R04638. No gene is listed for this step.
(6) Dihydroneopterin phosphate => 7,8-Dihydroneopterin. Reaction R04621. No gene is listed for this step.
Alternative to steps 5-6: 7,8-Dihydroneopterin 3'-triphosphate => 7,8-Dihydroneopterin. 7,8-Dihydroneopterin 3'-triphosphate + 3 H2O <=> 7,8-Dihydroneopterin + 3 Orthophosphate (R04620, EC 3.1.3.1). Catalysed by alkaline phosphatase D: VC82_267.
(7) 7,8-Dihydroneopterin => 6-(Hydroxymethyl)-7,8-dihydropterin. 7,8-Dihydroneopterin <=> Glycolaldehyde + 6-(Hydroxymethyl)-7,8-dihydropterin (R03504, EC 4.1.2.25). Catalysed by 7,8-dihydroneopterin aldolase/epimerase/oxygenase: VC82_1326.
(8) 6-(Hydroxymethyl)-7,8-dihydropterin => 6-Hydroxymethyl-7,8-dihydropterin diphosphate. Reaction R03503. No gene is listed for this step.
(9) From the product of step 7: 6-(Hydroxymethyl)-7,8-dihydropterin => Dihydropteroate. 6-(Hydroxymethyl)-7,8-dihydropterin + 4-Aminobenzoate <=> Dihydropteroate + H2O (R03066, EC 2.5.1.15). Catalysed by dihydropteroate synthase: VC82_643.
(10) From the product of step 8: 6-Hydroxymethyl-7,8-dihydropterin diphosphate => Dihydropteroate. 6-Hydroxymethyl-7,8-dihydropterin diphosphate + 4-Aminobenzoate <=> Diphosphate + Dihydropteroate (R03067, EC 2.5.1.15). Catalysed by dihydropteroate synthase: VC82_643.
(11) Dihydropteroate => Dihydrofolate. ATP + Dihydropteroate + L-Glutamate <=> ADP + Orthophosphate + Dihydrofolate (R02237, EC 6.3.2.12, 6.3.2.17). Catalysed by dihydrofolate synthase / folylpolyglutamate synthase: VC82_836.
(12) Dihydrofolate <=> Tetrahydrofolate. Tetrahydrofolate + NAD+ <=> Dihydrofolate + NADH + H+ (R00936, EC 1.5.1.3). Catalysed by dihydrofolate reductase: VC82_2016. Alternatively: Tetrahydrofolate + NADP+ <=> Dihydrofolate + NADPH + H+ (R00939, EC 1.5.1.3). Catalysed by dihydrofolate reductase: VC82_2016.

[Menaquinone biosynthesis, chorismate (+ polyprenyl-PP) => menaquinol (module M00116, partly present)]
(1) Chorismate <=> Isochorismate. Reaction R01717. No gene is listed for this step.
(2) Isochorismate => 2-Succinyl-5-enolpyruvyl-6-hydroxy-3-cyclohexene-1-carboxylate. Isochorismate + 2-Oxoglutarate <=> 2-Succinyl-5-enolpyruvyl-6-hydroxy-3-cyclohexene-1-carboxylate + CO2 (R08165, EC 2.2.1.9). Catalysed by 2-succinyl-5-enolpyruvyl-6-hydroxy-3-cyclohexene-1-carboxylate synthase: VC82_2616.
(3) 2-Succinyl-5-enolpyruvyl-6-hydroxy-3-cyclohexene-1-carboxylate => (1R,6R)-6-Hydroxy-2-succinylcyclohexa-2,4-diene-1-carboxylate. Reaction R08166. No gene is listed for this step.
(4) (1R,6R)-6-Hydroxy-2-succinylcyclohexa-2,4-diene-1-carboxylate => 2-Succinylbenzoate. 2-Succinylbenzoate + H2O <=> (1R,6R)-6-Hydroxy-2-succinylcyclohexa-2,4-diene-1-carboxylate (R04031, EC 4.2.1.113). Catalysed by o-succinylbenzoate synthase: VC82_2623.
(5) 2-Succinylbenzoate => 2-Succinylbenzoyl-CoA. ATP + 2-Succinylbenzoate + CoA <=> AMP + Diphosphate + 2-Succinylbenzoyl-CoA (R04030, EC 6.2.1.26). Catalysed by o-succinylbenzoate---CoA ligase: VC82_2625.
(6) 2-Succinylbenzoyl-CoA => 1,4-Dihydroxy-2-naphthoyl-CoA. 2-Succinylbenzoyl-CoA <=> 1,4-Dihydroxy-2-naphthoyl-CoA + H2O (R07263, EC 4.1.3.36). Catalysed by naphthoate synthase: VC82_2792.
(7) 1,4-Dihydroxy-2-naphthoyl-CoA => 1,4-Dihydroxy-2-naphthoate. 1,4-Dihydroxy-2-naphthoyl-CoA + H2O <=> 1,4-Dihydroxy-2-naphthoate + CoA (R07262, EC 3.1.2.28). Catalysed by 1,4-dihydroxy-2-naphthoyl-CoA hydrolase: VC82_2614.
(8) 1,4-Dihydroxy-2-naphthoate + all-trans-Polyprenyl diphosphate => Demethylmenaquinol. all-trans-Polyprenyl diphosphate + 1,4-Dihydroxy-2-naphthoate <=> Demethylmenaquinol + Diphosphate + CO2 (R10757, EC 2.5.1.74). Catalysed by 1,4-dihydroxy-2-naphthoate polyprenyltransferase: VC82_2620.
(9) Demethylmenaquinol => Menaquinol. Demethylmenaquinol + S-Adenosyl-L-methionine <=> Menaquinol + S-Adenosyl-L-homocysteine (R09736, EC 2.1.1.163). Catalysed by demethylmenaquinone methyltransferase / 2-methoxy-6-polyprenyl-1,4-benzoquinol methylase: VC82_2127.

[Siroheme biosynthesis, glutamyl-tRNA => siroheme (module M00846, partly present)]
(1) L-Glutamyl-tRNA(Glu) => (S)-4-Amino-5-oxopentanoate. Reaction R04109 (VC82_1485), as in step 2 of module M00121.
(2) (S)-4-Amino-5-oxopentanoate => 5-Aminolevulinate. Reaction R02272 (VC82_887), as in step 3 of module M00121.
(3) 5-Aminolevulinate => Porphobilinogen. Reaction R00036 (VC82_1477), as in step 4 of module M00121.
(4) Porphobilinogen => Hydroxymethylbilane. Reaction R00084 (VC82_1484), as in step 5 of module M00121.
(5) Hydroxymethylbilane => Uroporphyrinogen III. Reaction R03165 (VC82_1079, VC82_1483), as in step 6 of module M00121.
(6) Uroporphyrinogen III => Precorrin 2. 2 S-Adenosyl-L-methionine + Uroporphyrinogen III <=> 2 S-Adenosyl-L-homocysteine + Precorrin 2 (R03194, EC 2.1.1.107). Catalysed by uroporphyrin-III C-methyltransferase: VC82_2057.
(7) Precorrin 2 => Sirohydrochlorin. Precorrin 2 + NAD+ <=> Sirohydrochlorin + NADH + H+ (R03947, EC 1.3.1.76). Catalysed by precorrin-2 dehydrogenase: VC82_2058.
(8) Sirohydrochlorin => Siroheme. Reaction R02864. No gene is listed for this step.

[NAD biosynthesis, tryptophan => quinolinate => NAD (module M00912, partly present)]
(1) L-Tryptophan => L-Formylkynurenine. L-Tryptophan + Oxygen <=> L-Formylkynurenine (R00678, EC 1.13.11.11). Catalysed by tryptophan 2,3-dioxygenase: VC82_1180.
(2) L-Formylkynurenine => L-Kynurenine. Reaction R01959. No gene is listed for this step.
(3) L-Kynurenine => 3-Hydroxy-L-kynurenine. L-Kynurenine + Oxygen + NADPH + H+ <=> 3-Hydroxy-L-kynurenine + NADP+ + H2O (R01960, EC 1.14.13.9). Catalysed by kynurenine 3-monooxygenase: VC82_2174.
(4) 3-Hydroxy-L-kynurenine => 3-Hydroxyanthranilate. 3-Hydroxy-L-kynurenine + H2O <=> 3-Hydroxyanthranilate + L-Alanine (R02668, EC 3.7.1.3). Catalysed by kynureninase: VC82_2165.
(5) 3-Hydroxyanthranilate => 2-Amino-3-carboxymuconate semialdehyde. 3-Hydroxyanthranilate + Oxygen <=> 2-Amino-3-carboxymuconate semialdehyde (R02665, EC 1.13.11.6). Catalysed by 3-hydroxyanthranilate 3,4-dioxygenase: VC82_1217.
(6) 2-Amino-3-carboxymuconate semialdehyde => Quinolinate. Quinolinate + H2O <=> 2-Amino-3-carboxymuconate semialdehyde (R04293). Non-enzymatic.
(7) Quinolinate => Nicotinate D-ribonucleotide. Nicotinate D-ribonucleotide + Diphosphate + CO2 <=> Quinolinate + 5-Phospho-alpha-D-ribose 1-diphosphate (R03348, EC 2.4.2.19). Catalysed by nicotinate-nucleotide pyrophosphorylase (carboxylating): VC82_35.
(8) Nicotinate D-ribonucleotide => Deamino-NAD+. ATP + Nicotinate D-ribonucleotide <=> Diphosphate + Deamino-NAD+ (R03005, EC 2.7.7.18). Catalysed by nicotinate-nucleotide adenylyltransferase: VC82_1560.
(9) Deamino-NAD+ => NAD+. ATP + Deamino-NAD+ + Ammonia <=> AMP + Diphosphate + NAD+ (R00189, EC 6.3.1.5). Catalysed by NAD+ synthase: VC82_2091.

[De novo pyrimidine biosynthesis, glutamine (+ PRPP) => UMP (module M00051, partly present)]
(1) L-Glutamine => Carbamoyl phosphate. 2 ATP + L-Glutamine + HCO3- + H2O <=> 2 ADP + Orthophosphate + L-Glutamate + Carbamoyl phosphate (R00575, EC 6.3.5.5). Catalysed by carbamoyl-phosphate synthase large subunit: VC82_67; carbamoyl-phosphate synthase small subunit: VC82_740.
(2) Carbamoyl phosphate => N-Carbamoyl-L-aspartate. Carbamoyl phosphate + L-Aspartate <=> Orthophosphate + N-Carbamoyl-L-aspartate (R01397, EC 2.1.3.2). Catalysed by aspartate carbamoyltransferase catalytic subunit: VC82_318.
(3) N-Carbamoyl-L-aspartate => (S)-Dihydroorotate. (S)-Dihydroorotate + H2O <=> N-Carbamoyl-L-aspartate (R01993, EC 3.5.2.3). Catalysed by dihydroorotase: VC82_1075, VC82_2676.
(4) (S)-Dihydroorotate => Orotate. (S)-Dihydroorotate + Quinone <=> Orotate + Hydroquinone (R01868, EC 1.3.5.2). Catalysed by dihydroorotate dehydrogenase: VC82_451.
(5) Orotate + 5-Phospho-alpha-D-ribose 1-diphosphate => Orotidine 5'-phosphate. Orotidine 5'-phosphate + Diphosphate <=> Orotate + 5-Phospho-alpha-D-ribose 1-diphosphate (R01870, EC 2.4.2.10). Catalysed by orotate phosphoribosyltransferase: VC82_2206.
(6) Orotidine 5'-phosphate => UMP. Orotidine 5'-phosphate <=> UMP + CO2 (R00965, EC 4.1.1.23). Catalysed by orotidine-5'-phosphate decarboxylase: VC82_510.

[Pimeloyl-ACP biosynthesis, BioC-BioH pathway, malonyl-ACP => pimeloyl-ACP (module M00572, partly present)]
(1) Malonyl-[acyl-carrier protein] => Malonyl-[acp] methyl ester. Reaction R09543. No gene is listed for this step.
(2) Malonyl-[acp] methyl ester => 3-Ketoglutaryl-[acp] methyl ester. Malonyl-[acp] methyl ester + Malonyl-[acyl-carrier protein] <=> 3-Ketoglutaryl-[acp] methyl ester + CO2 + Acyl-carrier protein (R10115, EC 2.3.1.179). Catalysed by 3-oxoacyl-[acyl-carrier-protein] synthase II: VC82_1138, VC82_1251.
(3) 3-Ketoglutaryl-[acp] methyl ester => 3-Hydroxyglutaryl-[acp] methyl ester. 3-Ketoglutaryl-[acp] methyl ester + NADPH + H+ <=> 3-Hydroxyglutaryl-[acp] methyl ester + NADP+ (R10116, EC 1.1.1.100). Catalysed by 3-oxoacyl-[acyl-carrier protein] reductase: VC82_1589, VC82_2744, VC82_793.
(4) 3-Hydroxyglutaryl-[acp] methyl ester => Enoylglutaryl-[acp] methyl ester. Reaction R10117. No gene is listed for this step.
(5) Enoylglutaryl-[acp] methyl ester => Glutaryl-[acp] methyl ester. Enoylglutaryl-[acp] methyl ester + NADPH + H+ <=> Glutaryl-[acp] methyl ester + NADP+ (R10118, EC 1.3.1.10). Catalysed by enoyl-[acyl-carrier protein] reductase I: VC82_3031.
(6) Glutaryl-[acp] methyl ester => 3-Ketopimeloyl-[acp] methyl ester. Glutaryl-[acp] methyl ester + Malonyl-[acyl-carrier protein] <=> 3-Ketopimeloyl-[acp] methyl ester + CO2 + Acyl-carrier protein (R10119, EC 2.3.1.179). Catalysed by 3-oxoacyl-[acyl-carrier-protein] synthase II: VC82_1138, VC82_1251.
(7) 3-Ketopimeloyl-[acp] methyl ester => 3-Hydroxypimeloyl-[acp] methyl ester. 3-Ketopimeloyl-[acp] methyl ester + NADPH + H+ <=> 3-Hydroxypimeloyl-[acp] methyl ester + NADP+ (R10120, EC 1.1.1.100). Catalysed by 3-oxoacyl-[acyl-carrier protein] reductase: VC82_1589, VC82_2744, VC82_793.
(8) 3-Hydroxypimeloyl-[acp] methyl ester => Enoylpimeloyl-[acp] methyl ester. Reaction R10121. No gene is listed for this step.
(9) Enoylpimeloyl-[acp] methyl ester => Pimeloyl-[acyl-carrier protein] methyl ester. Enoylpimeloyl-[acp] methyl ester + NADPH + H+ <=> Pimeloyl-[acyl-carrier protein] methyl ester + NADP+ (R10122, EC 1.3.1.10). Catalysed by enoyl-[acyl-carrier protein] reductase I: VC82_3031.
(10) Pimeloyl-[acyl-carrier protein] methyl ester => Pimeloyl-[acyl-carrier protein]. Reaction R09725. No gene is listed for this step.

[Pantothenate biosynthesis, valine/L-aspartate => pantothenate (module M00119, partly present)]
(1) L-Valine <=> 3-Methyl-2-oxobutanoic acid. L-Valine + 2-Oxoglutarate <=> 3-Methyl-2-oxobutanoic acid + L-Glutamate (R01214, EC 2.6.1.42). Catalysed by branched-chain amino acid aminotransferase: VC82_2570, VC82_493.
(2) 3-Methyl-2-oxobutanoic acid => 2-Dehydropantoate. 5,10-Methylenetetrahydrofolate + 3-Methyl-2-oxobutanoic acid + H2O <=> Tetrahydrofolate + 2-Dehydropantoate (R01226, EC 2.1.2.11). Catalysed by 3-methyl-2-oxobutanoate hydroxymethyltransferase: VC82_2980.
(3) 2-Dehydropantoate => (R)-Pantoate. Reaction R02472. No gene is listed for this step.
(4) New starting compound: L-Aspartate => beta-Alanine. L-Aspartate <=> beta-Alanine + CO2 (R00489, EC 4.1.1.11). Catalysed by aspartate 1-decarboxylase: VC82_1153.
(5) (R)-Pantoate + beta-Alanine => Pantothenate. ATP + (R)-Pantoate + beta-Alanine <=> AMP + Diphosphate + Pantothenate (R02473, EC 6.3.2.1). Catalysed by pantoate--beta-alanine ligase: VC82_1152.

[Molybdenum cofactor biosynthesis, GTP => molybdenum cofactor (module M00880, partly present)]
(1) GTP => (8S)-3',8-Cyclo-7,8-dihydroguanosine 5'-triphosphate. GTP + S-Adenosyl-L-methionine + Reduced acceptor <=> (8S)-3',8-Cyclo-7,8-dihydroguanosine 5'-triphosphate + 5'-Deoxyadenosine + L-Methionine + Acceptor (R09394, EC 4.1.99.22). Catalysed by GTP 3',8-cyclase: VC82_2809.
(2) (8S)-3',8-Cyclo-7,8-dihydroguanosine 5'-triphosphate => Precursor Z. (8S)-3',8-Cyclo-7,8-dihydroguanosine 5'-triphosphate + H2O <=> Precursor Z + Diphosphate (R11372, EC 4.6.1.17). Catalysed by cyclic pyranopterin monophosphate synthase: VC82_1627.
(3) Precursor Z => Molybdopterin. Precursor Z + 2 Thiocarboxy-[sulfur-carrier protein] <=> Molybdopterin + 2 Sulfur-carrier protein (R09395, EC 2.8.1.12). Catalysed by molybdopterin synthase catalytic subunit: VC82_1626.
(4) Molybdopterin => Adenylated molybdopterin. Reaction R09726. No gene is listed for this step.
(5) Adenylated molybdopterin => Molybdoenzyme molybdenum cofactor. Adenylated molybdopterin + Molybdate <=> Molybdoenzyme molybdenum cofactor + AMP + H2O (R09735, EC 2.10.1.1). Catalysed by molybdopterin molybdotransferase: VC82_2814.

[Further reactions]
Thiamin monophosphate => Thiamin diphosphate. ATP + Thiamin monophosphate <=> ADP + Thiamin diphosphate (R00617, EC 2.7.4.16). Catalysed by thiamine-monophosphate kinase: VC82_1449.
2-Methoxy-6-all-trans-polyprenyl-1,4-benzoquinol => 5-Methoxy-2-methyl-3-(all-trans-polyprenyl)benzene-1,4-diol. S-Adenosyl-L-methionine + 2-Methoxy-6-all-trans-polyprenyl-1,4-benzoquinol <=> S-Adenosyl-L-homocysteine + 5-Methoxy-2-methyl-3-(all-trans-polyprenyl)benzene-1,4-diol (R09737, EC 2.1.1.201). Catalysed by demethylmenaquinone methyltransferase / 2-methoxy-6-polyprenyl-1,4-benzoquinol methylase: VC82_2127.
Cob(II)yrinate a,c diamide => Adenosyl cobyrinate a,c diamide. 2 ATP + 2 Cob(II)yrinate a,c diamide + [Reduced NADPH---hemoprotein reductase] <=> 2 Triphosphate + 2 Adenosyl cobyrinate a,c diamide + [Oxidized NADPH---hemoprotein reductase] (R12184, EC 2.5.1.17). Catalysed by cob(I)alamin adenosyltransferase: VC82_389.
Coproporphyrin III => Fe-coproporphyrin III. Fe-coproporphyrin III + 2 H+ <=> Coproporphyrin III + Fe2+ (R11329, EC 4.99.1.9). Catalysed by protoporphyrin/coproporphyrin ferrochelatase: VC82_1490.
Glycine => Iminoglycine. Glycine + Oxygen <=> Iminoglycine + Hydrogen peroxide (R07463, EC 1.4.3.19). Catalysed by glycine oxidase: VC82_948.
D-Fructose 6-phosphate => D-Mannose 6-phosphate. D-Mannose 6-phosphate <=> D-Fructose 6-phosphate (R00772, EC 5.3.1.8). Catalysed by mannose-6-phosphate isomerase: VC82_2271.
UDP-glucose => UDP-glucuronate. UDP-glucose + H2O + 2 NAD+ <=> UDP-glucuronate + 2 NADH + 2 H+ (R00286, EC 1.1.1.22). Catalysed by UDPglucose 6-dehydrogenase: VC82_2515.
2-Oxo-3-hydroxy-4-phosphobutanoate <=> O-Phospho-4-hydroxy-L-threonine. O-Phospho-4-hydroxy-L-threonine + 2-Oxoglutarate <=> 2-Oxo-3-hydroxy-4-phosphobutanoate + L-Glutamate (R05085, EC 2.6.1.52). Catalysed by phosphoserine aminotransferase: VC82_2716.
3-Amino-2-oxopropyl phosphate => Pyridoxine phosphate. 3-Amino-2-oxopropyl phosphate + 1-Deoxy-D-xylulose 5-phosphate <=> Pyridoxine phosphate + Orthophosphate + 2 H2O (R05838, EC 2.6.99.2). Catalysed by pyridoxine 5-phosphate synthase: VC82_2007.
Pyridoxine phosphate => Pyridoxal phosphate. Pyridoxine phosphate + Oxygen <=> Hydrogen peroxide + Pyridoxal phosphate (R00278, EC 1.4.3.5). Catalysed by pyridoxamine 5'-phosphate oxidase: VC82_2401.
3-Aminopropanal => beta-Alanine. 3-Aminopropanal + NAD+ + H2O <=> beta-Alanine + NADH + H+ (R00904, EC 1.2.1.3). Catalysed by aldehyde dehydrogenase (NAD+): VC82_1605.
8-Amino-7-(carboxyamino)nonanoate => Dethiobiotin. 8-Amino-7-(carboxyamino)nonanoate + ATP <=> Dethiobiotin + ADP + Orthophosphate (R12934, EC 6.3.3.3). Catalysed by dethiobiotin synthetase: VC82_1141.
gamma-L-Glutamyl-L-cysteine => Glutathione. ATP + gamma-L-Glutamyl-L-cysteine + Glycine <=> ADP + Orthophosphate + Glutathione (R00497, EC 6.3.2.3). Catalysed by glutathione synthase: VC82_2868.
Chorismate => 4-Amino-4-deoxychorismate. Chorismate + L-Glutamine <=> 4-Amino-4-deoxychorismate + L-Glutamate (R01716, EC 2.6.1.85). Catalysed by para-aminobenzoate synthetase component I: VC82_2938.
Heme => Heme O. Heme + H2O + trans,trans-Farnesyl diphosphate <=> Heme O + Diphosphate (R07411, EC 2.5.1.141). Catalysed by heme o synthase: VC82_1946.
Heme O => Heme A. Heme O + H2O + 2 Acceptor <=> Heme A + 2 Reduced acceptor (R07412, EC 1.17.99.9). Catalysed by heme a synthase: VC82_427.
GTP => 7,8-Dihydroneopterin 3'-triphosphate. GTP + H2O <=> 7,8-Dihydroneopterin 3'-triphosphate + Formate (R00424, EC 3.5.4.16). Catalysed by GTP cyclohydrolase IA: VC82_2691, VC82_662.
7,8-Dihydroneopterin 3'-triphosphate => 6-Pyruvoyltetrahydropterin. 7,8-Dihydroneopterin 3'-triphosphate <=> 6-Pyruvoyltetrahydropterin + Triphosphate (R04286, EC 4.2.3.12). Catalysed by 6-pyruvoyltetrahydropterin/6-carboxytetrahydropterin synthase: VC82_2270, VC82_830.
NAD+ => NADP+. ATP + NAD+ <=> ADP + NADP+ (R00104, EC 2.7.1.23). Catalysed by NAD+ kinase: VC82_2009.
Dihydrofolate <=> Folate. Dihydrofolate + NAD+ <=> Folate + NADH + H+ (R02235, EC 1.5.1.3). Catalysed by dihydrofolate reductase: VC82_2016.
Folate => Tetrahydrofolate. Tetrahydrofolate + 2 NAD+ <=> Folate + 2 NADH + 2 H+ (R00937, EC 1.5.1.3). Catalysed by dihydrofolate reductase: VC82_2016.
Tetrahydrofolate <=> THF-L-glutamate. ATP + Tetrahydrofolate + L-Glutamate <=> ADP + Orthophosphate + THF-L-glutamate (R00942, EC 6.3.2.17). Catalysed by dihydrofolate synthase / folylpolyglutamate synthase: VC82_836.
Folate => Tetrahydrofolate. Tetrahydrofolate + 2 NADP+ <=> Folate + 2 NADPH + 2 H+ (R00940, EC 1.5.1.3). Catalysed by dihydrofolate reductase: VC82_2016.
Dihydrofolate <=> Folate. Dihydrofolate + NADP+ <=> Folate + NADPH + H+ (R02236, EC 1.5.1.3). Catalysed by dihydrofolate reductase: VC82_2016.
UDP-glucuronate <=> UDP-D-galacturonate (R01385, EC 5.1.3.6). Catalysed by UDP-glucuronate 4-epimerase: VC82_2514.
Enzyme N6-(dihydrolipoyl)lysine <=> Enzyme N6-(lipoyl)lysine. Enzyme N6-(dihydrolipoyl)lysine + NAD+ <=> Enzyme N6-(lipoyl)lysine + NADH + H+ (R07618, EC 1.8.1.4). Catalysed by dihydrolipoyl dehydrogenase: VC82_2942, VC82_339.
L-Methionine => S-Adenosyl-L-methionine. Orthophosphate + Diphosphate + S-Adenosyl-L-methionine <=> ATP + L-Methionine + H2O (R00177, EC 2.5.1.6). Catalysed by S-adenosylmethionine synthetase: VC82_2044.
Cob(I)alamin => Cobamide coenzyme. ATP + Cob(I)alamin <=> Triphosphate + Cobamide coenzyme (R01492, EC 2.5.1.17). Catalysed by cob(I)alamin adenosyltransferase: VC82_389.
3-(4-Hydroxyphenyl)pyruvate => Homogentisate. 3-(4-Hydroxyphenyl)pyruvate + Oxygen <=> Homogentisate + CO2 (R02521, EC 1.13.11.27). Catalysed by 4-hydroxyphenylpyruvate dioxygenase: VC82_1910.
L-Cysteine => [Enzyme]-S-sulfanylcysteine. [Enzyme]-cysteine + L-Cysteine <=> [Enzyme]-S-sulfanylcysteine + L-Alanine (R07460, EC 2.8.1.7). Catalysed by cysteine desulfurase: VC82_374.
7,8-Dihydrobiopterin => Tetrahydrobiopterin. Tetrahydrobiopterin + NADP+ <=> 7,8-Dihydrobiopterin + NADPH + H+ (R11765, EC 1.5.1.3). Catalysed by dihydrofolate reductase: VC82_2016.
THF-polyglutamate <=> THF-polyglutamate. ATP + THF-polyglutamate(n) + L-Glutamate <=> ADP + Orthophosphate + THF-polyglutamate(n+1) (R04241, EC 6.3.2.17). Catalysed by dihydrofolate synthase / folylpolyglutamate synthase: VC82_836.

[Modules complete in this genome]
Adenine ribonucleotide biosynthesis, IMP => ADP,ATP (M00049)
Pyrimidine ribonucleotide biosynthesis, UMP => UDP/UTP,CDP/CTP (M00052)
C1-unit interconversion, prokaryotes (M00140)
Coenzyme A biosynthesis, pantothenate => CoA (M00120)
Heme biosynthesis, plants and bacteria, glutamate => heme (M00121)
Biotin biosynthesis, pimeloyl-ACP/CoA => biotin (M00123)
Lipoic acid biosynthesis, plants and bacteria, octanoyl-ACP => dihydrolipoyl-E2/H (M00881)
